Pathway: Selenocompound metabolism - Cutibacterium acnes HL096PA1
KEGG pathway pach00450
Organism: Cutibacterium acnes HL096PA1 (Prokaryotes > Bacteria > Actinomycetota > Cutibacterium)
Projected from a reference pathway through KEGG orthologs, so not all of it need apply to this organism.
Class: Metabolism > Metabolism of other amino acids

Reactions
L-Selenocysteine => L-Alanine + Hydrogen selenide. L-Selenocysteine + Reduced acceptor <=> Hydrogen selenide + L-Alanine + Acceptor (R03599, EC 4.4.1.16). Catalysed by cysteine desulfurase / selenocysteine lyase: PAGK_0635.
L-Selenomethionine => Selenomethionyl-tRNA(Met). ATP + L-Selenomethionine + tRNA(Met) <=> AMP + Diphosphate + Selenomethionyl-tRNA(Met) (R04773, EC 6.1.1.10). Catalysed by methionyl-tRNA synthetase: PAGK_1657.
Selenite => Hydrogen selenide. Hydrogen selenide + 3 NADP+ + 3 H2O <=> Selenite + 3 NADPH + 5 H+ (R03596, EC 1.8.1.9). Catalysed by thioredoxin reductase (NADPH): PAGK_2218.
Methylselenic acid => Methaneselenol. 2 NADPH + 2 H+ + Methylselenic acid <=> 2 NADP+ + 2 H2O + Methaneselenol (R09372, EC 1.8.1.9). Catalysed by thioredoxin reductase (NADPH): PAGK_2218.
